Arginine and proline metabolism in Streptococcus mitis
Subsystem of 28037.232 (emmamglass/Bacterial_Pathogens_GENRE_Database), a genome-scale metabolic model of Streptococcus mitis. It holds 18 reactions and 19 genes.
The model file names no subsystems; reactions are grouped by the subsystem or pathway that their identifiers have in BiGG, VMH, KEGG or MetaCyc, so a group may be only a fragment of its pathway.
Identifiers like sgw:D7D53_04265 are KEGG genes, often of other species, which seem to stand in for this genome's matching genes.

reaction | equation | compartment | EC | gene rule | PMID
rxn15949_c: carboxyspermidine carboxy-lyase (spermidine-forming) | (2S)-2-amino-5-[(3-aminopropyl)amino]pentanoate + H+ -> CO2 + Spermidine | cytosol | 4.1.1.-, 4.1.1.96 | sgw:D7D53_04265 | -
rxn15950_c: carboxynorspermidine carboxy-lyase (norspermidine-forming) | (2S)-2-amino-4-[(3-aminopropyl)amino]butanoate + H+ -> Bis(3-aminopropyl)amine + CO2 | cytosol | 4.1.1.-, 4.1.1.96 | sgw:D7D53_04265 | -
rxn01374_c: Creatinine amidohydrolase | Creatinine + H2O <-> Creatine | cytosol | 3.5.2.10 | crs:FQB35_12790 | -
rxn30397_c: HPROa | trans-4-Hydroxy-L-proline + NAD <-> 3-Hydroxy-L-1-pyrroline-5-carboxylate + NADH + 2 H+ | cytosol | 1.5.1.2 | std:SPPN_06600 or fpla:A4U99_07255 | -
rxn30398_c: L-hydroxyproline dehydrogenase (NADP) | NADP + trans-4-Hydroxy-L-proline <-> NADPH + 2 H+ + 3-Hydroxy-L-1-pyrroline-5-carboxylate | cytosol | 1.5.1.2 | std:SPPN_06600 or fpla:A4U99_07255 | -
rxn38142_c: 4-Guanidinobutanamide amidohydrolase | 4-Guanidinobutanamide + H2O -> 4-Guanidinobutanoate + NH3 | cytosol | 3.5.1.4 | fbt:D770_25305 or vei:Veis_0353 or lagg:B0E33_10030 | -
rxn35371_c: ARGDC | L-Arginine + H+ <-> CO2 + Agmatine | cytosol | 4.1.1.19 | std:SPPN_06445 | -
rxn30602_c: AGMATINE-DEIMINASE-RXN | Agmatine + H2O -> N-Carbamoylputrescine + NH3 | cytosol | 3.5.3.12 | stv:V470_04715 | -
rxn00853_c: N-Carbamoylputrescine amidohydrolase | N-Carbamoylputrescine + H2O + 2 H+ -> CO2 + NH3 + Putrescine | cytosol | 3.5.1.53 | stv:V470_04710 | -
rxn00855_c: Acetyl-Coa:Putrescine N-Acetyltransferase | Putrescine + Acetyl-CoA -> N-Acetylputrescine + CoA + H+ | cytosol | 2.3.1.57 | kol:Kole_0850 or eat:EAT1b_1577 or fbu:UJ101_02675 or kol:Kole_1186 | -
rxn00002_c: Urea-1-carboxylate amidohydrolase | Allophanate + H2O + 3 H+ -> 2 CO2 + 2 NH3 | cytosol | 3.5.1.54 | ndp:E2C04_14660 | -
rxn05128_c: 4-(Glutamylamino)butanoate amidohydrolase | gamma-Glutamyl-GABA + H2O <-> GABA + L-Glutamate | cytosol | 3.5.1.94 | vfu:vfu_A02175 | -
rxn38123_c: ATP-L-glutamate 5-phosphotransferase | ATP + L-Glutamate <-> ADP + L-Glutamyl 5-phosphate | cytosol | 2.7.2.11 | sgw:D7D53_03090 | -
rxn34567_c: Glutamate-5-Semialdehyde Dehydrogenase, Glyoxysome | L-Glutamyl 5-phosphate + NADPH + H+ -> L-Glutamate5-semialdehyde + NADP + Phosphate | cytosol | 1.2.1.41 | spn:SP_0932 | -
rxn19181_c: Canavanase | H2O + L-Arginine <-> Ornithine + Urea | cytosol | 3.5.3.1 | - | -
rxn00471_c: L-Ornithine Ammonia-Lyase (Cyclizing; L-Proline-Forming) | Ornithine -> L-Proline + NH3 | cytosol | 4.3.1.12 | car:cauri_1343 | -
rxn38909_c: 1-pyrroline-5-carboxylate reductase | L-Proline + NADP <-> 1-Pyrroline-5-carboxylate + NADPH + 2 H+ | cytosol | 1.5.1.2 | std:SPPN_06600 or fpla:A4U99_07255 | -
rxn38910_c: 1-pyrroline-5-carboxylate reductase | NAD + L-Proline <-> NADH + 2 H+ + 1-Pyrroline-5-carboxylate | cytosol | 1.5.1.2 | std:SPPN_06600 or fpla:A4U99_07255 | -